A KEGG organism pathway
Organism: Burkholderia pseudomallei 1710b (Prokaryotes > Bacteria > Betaproteobacteria > Burkholderia) (part 1 of 3)
The steps and any description are KEGG's general ones. This genome's genes are matched to them by orthology.

Reaction sequence 1
1) beta-D-Glucose 6-phosphate <=> D-Glucono-1,5-lactone 6-phosphate. beta-D-Glucose 6-phosphate + NADP+ <=> D-Glucono-1,5-lactone 6-phosphate + NADPH + H+ (R02736, EC 1.1.1.363, 1.1.1.49). Catalysed by glucose-6-phosphate 1-dehydrogenase: zwf (BURPS1710b_3087). Alternatively: beta-D-Glucose 6-phosphate + NAD+ <=> D-Glucono-1,5-lactone 6-phosphate + NADH + H+ (R10907, EC 1.1.1.363). Catalysed by glucose-6-phosphate 1-dehydrogenase: zwf.
2) D-Glucono-1,5-lactone 6-phosphate <=> 6-Phospho-D-gluconate. D-Glucono-1,5-lactone 6-phosphate + H2O <=> 6-Phospho-D-gluconate (R02035, EC 3.1.1.31). Catalysed by 6-phosphogluconolactonase: pgl (BURPS1710b_3089); 6-phosphogluconolactonase: BURPS1710b_1341.
3) 6-Phospho-D-gluconate <=> D-Ribulose 5-phosphate. 6-Phospho-D-gluconate + NADP+ <=> D-Ribulose 5-phosphate + CO2 + NADPH + H+ (R01528, EC 1.1.1.44). Catalysed by 6-phosphogluconate dehydrogenase: gnd (BURPS1710b_A0828). Alternatively: 6-Phospho-D-gluconate + NAD+ <=> D-Ribulose 5-phosphate + CO2 + NADH + H+ (R10221, EC 1.1.1.343). Catalysed by 6-phosphogluconate dehydrogenase: gnd.
4) D-Ribulose 5-phosphate <=> D-Xylulose 5-phosphate (R01529, EC 5.1.3.1). Catalysed by ribulose-phosphate 3-epimerase: rpe (BURPS1710b_3573).
5) From the product of step 3: D-Ribulose 5-phosphate <=> D-Ribose 5-phosphate. D-Ribose 5-phosphate <=> D-Ribulose 5-phosphate (R01056, EC 5.3.1.6). Catalysed by ribose 5-phosphate isomerase A: rpiA (BURPS1710b_1973); ribose 5-phosphate isomerase B: rpiB (BURPS1710b_A1791).
6) D-Ribose 5-phosphate + D-Xylulose 5-phosphate <=> Sedoheptulose 7-phosphate + D-Glyceraldehyde 3-phosphate. Sedoheptulose 7-phosphate + D-Glyceraldehyde 3-phosphate <=> D-Ribose 5-phosphate + D-Xylulose 5-phosphate (R01641, EC 2.2.1.1). Catalysed by transketolase: BURPS1710b_2655, tkt3 (BURPS1710b_2656), tkt (BURPS1710b_3467).
7) Sedoheptulose 7-phosphate + D-Glyceraldehyde 3-phosphate <=> D-Erythrose 4-phosphate + D-Fructose 6-phosphate (R08575, EC 2.2.1.2). Catalysed by transaldolase: tal (BURPS1710b_1326).
8) D-Erythrose 4-phosphate + D-Xylulose 5-phosphate <=> D-Fructose 6-phosphate + D-Glyceraldehyde 3-phosphate. D-Fructose 6-phosphate + D-Glyceraldehyde 3-phosphate <=> D-Erythrose 4-phosphate + D-Xylulose 5-phosphate (R01067, EC 2.2.1.1). Catalysed by transketolase: BURPS1710b_2655, tkt3, tkt.
9) D-Fructose 6-phosphate <=> alpha-D-Glucose 6-phosphate. alpha-D-Glucose 6-phosphate <=> D-Fructose 6-phosphate (R13199, EC 5.3.1.9). Catalysed by glucose-6-phosphate isomerase: pgi (BURPS1710b_2466).
10) alpha-D-Glucose 6-phosphate <=> beta-D-Glucose 6-phosphate (R02739, EC 5.3.1.9). Catalysed by glucose-6-phosphate isomerase: pgi.

Reaction sequence 2
1) Oxaloacetate + Propanoyl-CoA <=> 2-Methylcitrate. 2-Methylcitrate + CoA <=> Propanoyl-CoA + Oxaloacetate + H2O (R00931, EC 2.3.3.5). Catalysed by 2-methylcitrate synthase: prpC (BURPS1710b_A1737).
2) 2-Methylcitrate <=> 2-Methyl-trans-aconitate. 2-Methylcitrate <=> 2-Methyl-trans-aconitate + H2O (R11263, EC 4.2.1.117). Catalysed by 2-methylcitrate dehydratase (2-methyl-trans-aconitate forming): acnD (BURPS1710b_A1738).
3) 2-Methyl-trans-aconitate <=> (Z)-But-2-ene-1,2,3-tricarboxylate (R11264, EC 5.3.3.-). Catalysed by 2-methylaconitate isomerase: prpF (BURPS1710b_A1739).
- Alternative to steps 2-3: 2-Methylcitrate <=> (Z)-But-2-ene-1,2,3-tricarboxylate. 2-Methylcitrate <=> (Z)-But-2-ene-1,2,3-tricarboxylate + H2O (R04424, EC 4.2.1.79). Catalysed by 2-methylcitrate dehydratase: prpD (BURPS1710b_A0799), BURPS1710b_A1275.
4) (Z)-But-2-ene-1,2,3-tricarboxylate <=> (2S,3R)-3-Hydroxybutane-1,2,3-tricarboxylate. (2S,3R)-3-Hydroxybutane-1,2,3-tricarboxylate <=> (Z)-But-2-ene-1,2,3-tricarboxylate + H2O (R04425, EC 4.2.1.99). Catalysed by aconitate hydratase A / 2-methylisocitrate dehydratase: acnA (BURPS1710b_A0800).
5) (2S,3R)-3-Hydroxybutane-1,2,3-tricarboxylate <=> Succinate. (2S,3R)-3-Hydroxybutane-1,2,3-tricarboxylate <=> Pyruvate + Succinate (R00409, EC 4.1.3.30). Catalysed by isocitrate/methylisocitrate lyase: aceA (BURPS1710b_2613); methylisocitrate lyase: prpB (BURPS1710b_A1735).
6) Succinate <=> Fumarate. Quinone + Succinate <=> Hydroquinone + Fumarate (R02164, EC 1.3.5.1). Catalysed by succinate dehydrogenase flavoprotein subunit: sdhA (BURPS1710b_A0791); succinate dehydrogenase iron-sulfur subunit: sdhB-1 (BURPS1710b_A0790), sdhB-2 (BURPS1710b_A1395); succinate dehydrogenase cytochrome b subunit: sdhC (BURPS1710b_A0793); succinate dehydrogenase membrane anchor subunit: sdhD (BURPS1710b_A0792).
7) Fumarate <=> (S)-Malate. (S)-Malate <=> Fumarate + H2O (R01082, EC 4.2.1.2). Catalysed by fumarate hydratase, class I: fumA (BURPS1710b_A1936); fumarate hydratase, class II: fumC (BURPS1710b_2940).
8) (S)-Malate <=> Oxaloacetate. (S)-Malate + NAD+ <=> Oxaloacetate + NADH + H+ (R00342, EC 1.1.1.37). Catalysed by malate dehydrogenase: mdh (BURPS1710b_A0795).

Reaction sequence 3
1) 3,4-Dihydroxyphenylacetate <=> 2-Hydroxy-5-carboxymethylmuconate semialdehyde. 3,4-Dihydroxyphenylacetate + Oxygen <=> 2-Hydroxy-5-carboxymethylmuconate semialdehyde (R03303, EC 1.13.11.15). Catalysed by 3,4-dihydroxyphenylacetate 2,3-dioxygenase: hpaD (BURPS1710b_A2267).
2) 2-Hydroxy-5-carboxymethylmuconate semialdehyde <=> 5-Carboxymethyl-2-hydroxymuconate. 2-Hydroxy-5-carboxymethylmuconate semialdehyde + NAD+ + H2O <=> 5-Carboxymethyl-2-hydroxymuconate + NADH + H+ (R04418, EC 1.2.1.60). Catalysed by 5-carboxymethyl-2-hydroxymuconic-semialdehyde dehydrogenase: hpaE (BURPS1710b_A2265).
3) 5-Carboxymethyl-2-hydroxymuconate <=> 5-Carboxy-2-oxohept-3-enedioate (R04379, EC 5.3.3.10). Catalysed by 5-carboxymethyl-2-hydroxymuconate isomerase: hpcD (BURPS1710b_A2268).
4) 5-Carboxy-2-oxohept-3-enedioate <=> 2-Hydroxyhepta-2,4-dienedioate. 5-Carboxy-2-oxohept-3-enedioate <=> 2-Hydroxyhepta-2,4-dienedioate + CO2 (R04380, EC 4.1.1.68). Catalysed by 5-oxopent-3-ene-1,2,5-tricarboxylate decarboxylase / 2-hydroxyhepta-2,4-diene-1,7-dioate isomerase: hpaG (BURPS1710b_A2263), hpaG (BURPS1710b_A2264).
5) 2-Hydroxyhepta-2,4-dienedioate <=> 2-Oxohept-3-enedioate. 2-Oxohept-3-enedioate <=> 2-Hydroxyhepta-2,4-dienedioate (R04134, EC 5.3.3.-). Catalysed by 5-oxopent-3-ene-1,2,5-tricarboxylate decarboxylase / 2-hydroxyhepta-2,4-diene-1,7-dioate isomerase: hpaG.

Reaction sequence 4
1) beta-D-Glucose 6-phosphate <=> D-Glucono-1,5-lactone 6-phosphate. Reaction R02736 (zwf), as in step 1 of reaction sequence 1.
2) D-Glucono-1,5-lactone 6-phosphate <=> 6-Phospho-D-gluconate. Reaction R02035 (pgl, BURPS1710b_1341), as in step 2 of reaction sequence 1.
3) 6-Phospho-D-gluconate <=> 2-Dehydro-3-deoxy-6-phospho-D-gluconate. 6-Phospho-D-gluconate <=> 2-Dehydro-3-deoxy-6-phospho-D-gluconate + H2O (R02036, EC 4.2.1.12). Catalysed by phosphogluconate dehydratase: edd (BURPS1710b_3442).
4) 2-Dehydro-3-deoxy-6-phospho-D-gluconate <=> D-Glyceraldehyde 3-phosphate + Pyruvate (R05605, EC 4.1.2.14). Catalysed by 2-dehydro-3-deoxyphosphogluconate aldolase / (4S)-4-hydroxy-2-oxoglutarate aldolase: BURPS1710b_3441.

Reaction sequence 5
1) Sulfate <=> Adenylyl sulfate. ATP + Sulfate <=> Diphosphate + Adenylyl sulfate (R00529, EC 2.7.7.4). Catalysed by sulfate adenylyltransferase subunit 1: cysN (BURPS1710b_1170); sulfate adenylyltransferase subunit 2: cysD-1 (BURPS1710b_1169), cysD-2 (BURPS1710b_2649).
2) Adenylyl sulfate <=> 3'-Phosphoadenylyl sulfate. ATP + Adenylyl sulfate <=> ADP + 3'-Phosphoadenylyl sulfate (R00509, EC 2.7.1.25). Catalysed by adenylylsulfate kinase: cysN_C (BURPS1710b_2668), cysC (BURPS1710b_2799), cysC-2 (BURPS1710b_A1028).
3) 3'-Phosphoadenylyl sulfate <=> Sulfite. Thioredoxin + 3'-Phosphoadenylyl sulfate <=> Thioredoxin disulfide + Sulfite + Adenosine 3',5'-bisphosphate (R02021, EC 1.8.4.8). Catalysed by phosphoadenosine phosphosulfate reductase: cysH (BURPS1710b_1168).
4) Sulfite <=> Hydrogen sulfide. Hydrogen sulfide + 3 NADP+ + 3 H2O <=> Sulfite + 3 NADPH + 3 H+ (R00858, EC 1.8.1.2). Catalysed by sulfite reductase (NADPH) flavoprotein alpha-component: fdhF (BURPS1710b_A0241), BURPS1710b_A0493; sulfite reductase (NADPH) hemoprotein beta-component: cysI (BURPS1710b_1166), cysI (BURPS1710b_1568).

Reaction sequence 6
1) Catechol <=> cis,cis-Muconate. Catechol + Oxygen <=> cis,cis-Muconate (R00817, EC 1.13.11.1). Catalysed by catechol 1,2-dioxygenase: catA (BURPS1710b_A0987).
2) cis,cis-Muconate <=> (S)-5-Oxo-2,5-dihydrofuran-2-acetate (R06989, EC 5.5.1.1). Catalysed by muconate cycloisomerase: catB (BURPS1710b_A0986).
3) (S)-5-Oxo-2,5-dihydrofuran-2-acetate <=> 2-Oxo-2,3-dihydrofuran-5-acetate (R06990, EC 5.3.3.4). Catalysed by muconolactone D-isomerase: catC (BURPS1710b_A0988).
4) 2-Oxo-2,3-dihydrofuran-5-acetate <=> 3-Oxoadipate. 2-Oxo-2,3-dihydrofuran-5-acetate + H2O <=> 3-Oxoadipate (R02991, EC 3.1.1.24). Catalysed by 3-oxoadipate enol-lactonase: pcaD (BURPS1710b_A1556).

Reaction sequence 7
1) Nitrate <=> Nitrite. Nitrite + Acceptor + H2O <=> Nitrate + Reduced acceptor (R00798, EC 1.7.99.-). Catalysed by nitrate reductase / nitrite oxidoreductase, alpha subunit: BURPS1710b_2757, BURPS1710b_A0122; nitrate reductase / nitrite oxidoreductase, beta subunit: narH (BURPS1710b_2758), narH (BURPS1710b_A0121); assimilatory nitrate reductase catalytic subunit: narA (BURPS1710b_0739); nitrate reductase gamma subunit: narI (BURPS1710b_2761), narI (BURPS1710b_A0119).
2) Nitrite <=> Ammonia. Ammonia + 3 NAD+ + 2 H2O <=> Nitrite + 3 NADH + 3 H+ (R00787, EC 1.7.1.15, 1.7.1.4). Catalysed by nitrite reductase (NADH) large subunit: nirB (BURPS1710b_A0243); nitrite reductase (NADH) small subunit: nirD (BURPS1710b_A0242); nitrite reductase [NAD(P)H] small subunit: nirD-1 (BURPS1710b_0740); nitrite reductase [NAD(P)H] large subunit: nirB (BURPS1710b_0741). Alternatively: Ammonia + 3 NADP+ + 2 H2O <=> Nitrite + 3 NADPH + 3 H+ (R00789, EC 1.7.1.4). Catalysed by nitrite reductase [NAD(P)H] small subunit: nirD-1; nitrite reductase [NAD(P)H] large subunit: nirB.

Reaction sequence 8
1) Anthranilate <=> Catechol. Anthranilate + Oxygen + NADH + H+ <=> Catechol + Ammonia + CO2 + NAD+ (R00823, EC 1.14.12.1). Catalysed by anthranilate 1,2-dioxygenase large subunit: BURPS1710b_A0983; anthranilate 1,2-dioxygenase small subunit: BURPS1710b_A0982; anthranilate 1,2-dioxygenase ferredoxin component: BURPS1710b_A0981; anthranilate 1,2-dioxygenase ferredoxin reductase component: BURPS1710b_A0980. Alternatively: Anthranilate + Oxygen + NADPH + H+ <=> Catechol + Ammonia + CO2 + NADP+ (R00825, EC 1.14.12.1). Catalysed by anthranilate 1,2-dioxygenase large subunit: BURPS1710b_A0983; anthranilate 1,2-dioxygenase small subunit: BURPS1710b_A0982; anthranilate 1,2-dioxygenase ferredoxin component: BURPS1710b_A0981; anthranilate 1,2-dioxygenase ferredoxin reductase component: BURPS1710b_A0980.

Reaction sequence 9
1) Acetyl-CoA <=> Acetyl phosphate. Acetyl-CoA + Orthophosphate <=> CoA + Acetyl phosphate (R00230, EC 2.3.1.8). Catalysed by phosphate acetyltransferase: BURPS1710b_A1058.
2) Acetyl phosphate <=> Acetate. ATP + Acetate <=> ADP + Acetyl phosphate (R00315, EC 2.7.2.1). Catalysed by acetate kinase: ackA (BURPS1710b_A1060).

Reaction sequence 10 (genes listed for only part of it)
1) CO2 + D-Ribulose 1,5-bisphosphate <=> 3-Phospho-D-glycerate. Reaction R00024. No gene is listed for this step.
2) 3-Phospho-D-glycerate <=> 3-Phospho-D-glyceroyl phosphate. ATP + 3-Phospho-D-glycerate <=> ADP + 3-Phospho-D-glyceroyl phosphate (R01512, EC 2.7.2.3). Catalysed by phosphoglycerate kinase: pgk (BURPS1710b_0995).
3) 3-Phospho-D-glyceroyl phosphate <=> D-Glyceraldehyde 3-phosphate. D-Glyceraldehyde 3-phosphate + Orthophosphate + NAD+ <=> 3-Phospho-D-glyceroyl phosphate + NADH + H+ (R01061, EC 1.2.1.12). Catalysed by glyceraldehyde 3-phosphate dehydrogenase (phosphorylating): gap (BURPS1710b_3466).
4) D-Glyceraldehyde 3-phosphate <=> Glycerone phosphate (R01015, EC 5.3.1.1). Catalysed by triosephosphate isomerase (TIM): tpiA (BURPS1710b_1432).
5) D-Glyceraldehyde 3-phosphate + Glycerone phosphate <=> D-Fructose 1,6-bisphosphate. D-Fructose 1,6-bisphosphate <=> Glycerone phosphate + D-Glyceraldehyde 3-phosphate (R01068, EC 4.1.2.13). Catalysed by fructose-bisphosphate aldolase, class II: fba (BURPS1710b_0997).
6) D-Fructose 1,6-bisphosphate <=> D-Fructose 6-phosphate. D-Fructose 1,6-bisphosphate + H2O <=> D-Fructose 6-phosphate + Orthophosphate (R00762, EC 3.1.3.11). Catalysed by fructose-1,6-bisphosphatase I: fbp (BURPS1710b_3031).
7) D-Fructose 6-phosphate + D-Glyceraldehyde 3-phosphate <=> D-Erythrose 4-phosphate + D-Xylulose 5-phosphate. Reaction R01067 (BURPS1710b_2655, tkt3, tkt), as in step 8 of reaction sequence 1.
8) D-Erythrose 4-phosphate + Glycerone phosphate <=> Sedoheptulose 1,7-bisphosphate. Sedoheptulose 1,7-bisphosphate <=> Glycerone phosphate + D-Erythrose 4-phosphate (R01829, EC 4.1.2.13). Catalysed by fructose-bisphosphate aldolase, class II: fba.
9) From the product of step 7: D-Erythrose 4-phosphate + D-Fructose 6-phosphate <=> Sedoheptulose 7-phosphate + D-Glyceraldehyde 3-phosphate. Reaction R08575 (tal), as in step 7 of reaction sequence 1.
10) From the product of step 8: Sedoheptulose 1,7-bisphosphate <=> Sedoheptulose 7-phosphate. Reaction R01845. No gene is listed for this step.
11) Sedoheptulose 7-phosphate + D-Glyceraldehyde 3-phosphate <=> D-Ribose 5-phosphate + D-Xylulose 5-phosphate. Reaction R01641 (BURPS1710b_2655, tkt3, tkt), as in step 6 of reaction sequence 1.
12) D-Ribose 5-phosphate <=> D-Ribulose 5-phosphate. Reaction R01056 (rpiA, rpiB), as in step 5 of reaction sequence 1.
13) From the product of step 11: D-Xylulose 5-phosphate <=> D-Ribulose 5-phosphate. Reaction R01529 (rpe), as in step 4 of reaction sequence 1.
14) D-Ribulose 5-phosphate <=> D-Ribulose 1,5-bisphosphate. Reaction R01523. No gene is listed for this step.

Reaction sequence 11 (genes listed for only part of it)
1) Acetyl-CoA <=> Pyruvate. Reaction R01196 or R10866. No gene is listed for this step.
2) Pyruvate <=> Phosphoenolpyruvate. ATP + Pyruvate + H2O <=> AMP + Phosphoenolpyruvate + Orthophosphate (R00199, EC 2.7.9.2). Catalysed by pyruvate, water dikinase: ppsA (BURPS1710b_2561).
3) Phosphoenolpyruvate <=> Oxaloacetate. Orthophosphate + Oxaloacetate <=> H2O + Phosphoenolpyruvate + CO2 (R00345, EC 4.1.1.31). Catalysed by phosphoenolpyruvate carboxylase: ppc (BURPS1710b_1228).
4) Oxaloacetate <=> (S)-Malate. Reaction R00342 (mdh), as in step 8 of reaction sequence 2.
5) (S)-Malate <=> Fumarate. Reaction R01082 (fumA, fumC), as in step 7 of reaction sequence 2.
6) Fumarate <=> Succinate. Reaction R02164 (sdhA, sdhB-1, sdhB-2, sdhC, sdhD), as in step 6 of reaction sequence 2.
7) Succinate <=> Succinyl-CoA. ATP + Succinate + CoA <=> ADP + Orthophosphate + Succinyl-CoA (R00405, EC 6.2.1.5). Catalysed by succinyl-CoA synthetase alpha subunit: sucD (BURPS1710b_0977); succinyl-CoA synthetase beta subunit: sucC (BURPS1710b_0975).
8) Succinyl-CoA <=> 2-Oxoglutarate. Reaction R01197. No gene is listed for this step.
9) 2-Oxoglutarate <=> Isocitrate. Isocitrate + NADP+ <=> 2-Oxoglutarate + CO2 + NADPH + H+ (R00267, EC 1.1.1.42). Catalysed by isocitrate dehydrogenase: icd (BURPS1710b_1108).
10) Isocitrate <=> cis-Aconitate. Isocitrate <=> cis-Aconitate + H2O (R01900, EC 4.2.1.3). Catalysed by aconitate hydratase: acnA.
11) cis-Aconitate <=> Citrate. Citrate <=> cis-Aconitate + H2O (R01325, EC 4.2.1.3). Catalysed by aconitate hydratase: acnA.
12) Citrate <=> (3S)-Citryl-CoA. Reaction R01322. No gene is listed for this step.
13) (3S)-Citryl-CoA <=> Oxaloacetate + Acetyl-CoA. Reaction R00354. No gene is listed for this step.

Reaction sequence 12
1) Benzoate <=> (1R,6S)-1,6-Dihydroxycyclohexa-2,4-diene-1-carboxylate. Benzoate + NADH + H+ + Oxygen <=> (1R,6S)-1,6-Dihydroxycyclohexa-2,4-diene-1-carboxylate + NAD+ (R05621, EC 1.14.12.10). Catalysed by benzoate/toluate 1,2-dioxygenase reductase component: benC (BURPS1710b_A1001).
2) (1R,6S)-1,6-Dihydroxycyclohexa-2,4-diene-1-carboxylate <=> Catechol. (1R,6S)-1,6-Dihydroxycyclohexa-2,4-diene-1-carboxylate + NAD+ <=> Catechol + NADH + CO2 + H+ (R00813, EC 1.3.1.25). Catalysed by dihydroxycyclohexadiene carboxylate dehydrogenase: benD (BURPS1710b_A1002).
3) New starting compound: Toluate <=> cis-1,2-Dihydroxy-4-methylcyclohexa-3,5-diene-1-carboxylate. Toluate + Oxygen + NADH + H+ <=> cis-1,2-Dihydroxy-4-methylcyclohexa-3,5-diene-1-carboxylate + NAD+ (R05290, EC 1.14.12.-). Catalysed by benzoate/toluate 1,2-dioxygenase reductase component: benC.
4) cis-1,2-Dihydroxy-4-methylcyclohexa-3,5-diene-1-carboxylate <=> 4-Methylcatechol. cis-1,2-Dihydroxy-4-methylcyclohexa-3,5-diene-1-carboxylate + NAD+ <=> 4-Methylcatechol + CO2 + NADH + H+ (R05292, EC 1.3.1.67). Catalysed by dihydroxycyclohexadiene carboxylate dehydrogenase: benD.
5) New starting compound: o-Toluate <=> 1,2-Dihydroxy-6-methylcyclohexa-3,5-dienecarboxylate. o-Toluate + Oxygen + NADH + H+ <=> 1,2-Dihydroxy-6-methylcyclohexa-3,5-dienecarboxylate + NAD+ (R05428, EC 1.14.12.-). Catalysed by benzoate/toluate 1,2-dioxygenase reductase component: benC.
6) 1,2-Dihydroxy-6-methylcyclohexa-3,5-dienecarboxylate <=> 2,3-Dihydroxytoluene. 1,2-Dihydroxy-6-methylcyclohexa-3,5-dienecarboxylate + NAD+ <=> 2,3-Dihydroxytoluene + NADH + CO2 + H+ (R05314, EC 1.3.1.68). Catalysed by dihydroxycyclohexadiene carboxylate dehydrogenase: benD.
7) New starting compound: m-Methylbenzoate <=> 1,6-Dihydroxy-5-methylcyclohexa-2,4-dienecarboxylate. m-Methylbenzoate + NADH + Oxygen + H+ <=> 1,6-Dihydroxy-5-methylcyclohexa-2,4-dienecarboxylate + NAD+ (R05665, EC 1.14.12.-). Catalysed by benzoate/toluate 1,2-dioxygenase reductase component: benC.
8) 1,6-Dihydroxy-5-methylcyclohexa-2,4-dienecarboxylate <=> 2,3-Dihydroxytoluene. 1,6-Dihydroxy-5-methylcyclohexa-2,4-dienecarboxylate + NAD+ <=> 2,3-Dihydroxytoluene + CO2 + NADH + H+ (R05309, EC 1.3.1.-). Catalysed by dihydroxycyclohexadiene carboxylate dehydrogenase: benD.

Reaction sequence 13 (genes listed for only part of it)
1) Phenylacetic acid <=> Phenylacetyl-CoA. ATP + Phenylacetic acid + CoA <=> AMP + Diphosphate + Phenylacetyl-CoA (R02539, EC 6.2.1.30). Catalysed by phenylacetate-CoA ligase: paaF (BURPS1710b_3568).
2) Phenylacetyl-CoA <=> 2-(1,2-Epoxy-1,2-dihydrophenyl)acetyl-CoA. Phenylacetyl-CoA + Oxygen + NADPH + H+ <=> 2-(1,2-Epoxy-1,2-dihydrophenyl)acetyl-CoA + H2O + NADP+ (R09838, EC 1.14.13.149). Catalysed by ring-1,2-phenylacetyl-CoA epoxidase subunit PaaA: paaG (BURPS1710b_0007); ring-1,2-phenylacetyl-CoA epoxidase subunit PaaB: paaB (BURPS1710b_0008); ring-1,2-phenylacetyl-CoA epoxidase subunit PaaC: paaI (BURPS1710b_0009); ring-1,2-phenylacetyl-CoA epoxidase subunit PaaD: paaD (BURPS1710b_0010); ring-1,2-phenylacetyl-CoA epoxidase subunit PaaE: paaK (BURPS1710b_0011).
3) 2-(1,2-Epoxy-1,2-dihydrophenyl)acetyl-CoA <=> 2-Oxepin-2(3H)-ylideneacetyl-CoA (R09837, EC 5.3.3.18). Catalysed by 2-(1,2-epoxy-1,2-dihydrophenyl)acetyl-CoA isomerase: paaB (BURPS1710b_3566).
4) 2-Oxepin-2(3H)-ylideneacetyl-CoA <=> 3-Oxo-5,6-dehydrosuberyl-CoA semialdehyde. Reaction R09836. No gene is listed for this step.
5) 3-Oxo-5,6-dehydrosuberyl-CoA semialdehyde <=> 3-Oxo-5,6-dehydrosuberyl-CoA. Reaction R09820. No gene is listed for this step.
6) 3-Oxo-5,6-dehydrosuberyl-CoA <=> 5-Carboxy-2-pentenoyl-CoA. 3-Oxo-5,6-dehydrosuberyl-CoA + CoA <=> 5-Carboxy-2-pentenoyl-CoA + Acetyl-CoA (R09839, EC 2.3.1.223). Catalysed by 2-(1,2-epoxy-1,2-dihydrophenyl)acetyl-CoA isomerase: paaB.
7) 5-Carboxy-2-pentenoyl-CoA <=> (3S)-3-Hydroxyadipyl-CoA. 5-Carboxy-2-pentenoyl-CoA + H2O <=> (3S)-3-Hydroxyadipyl-CoA (R06942, EC 4.2.1.17). Catalysed by enoyl-CoA hydratase: paaF (BURPS1710b_3563); 3-hydroxyacyl-CoA dehydrogenase / enoyl-CoA hydratase / 3-hydroxybutyryl-CoA epimerase: fadB (BURPS1710b_0287).
8) (3S)-3-Hydroxyadipyl-CoA <=> 3-Oxoadipyl-CoA. (3S)-3-Hydroxyadipyl-CoA + NAD+ <=> 3-Oxoadipyl-CoA + NADH + H+ (R06941, EC 1.1.1.35). Catalysed by 3-hydroxyacyl-CoA dehydrogenase / enoyl-CoA hydratase / 3-hydroxybutyryl-CoA epimerase: fadB.
9) 3-Oxoadipyl-CoA <=> Succinyl-CoA. Succinyl-CoA + Acetyl-CoA <=> CoA + 3-Oxoadipyl-CoA (R00829, EC 2.3.1.16, 2.3.1.174). Catalysed by acetyl-CoA acyltransferase: atoB-2 (BURPS1710b_2453), fadA (BURPS1710b_0859); 3-oxoadipyl-CoA thiolase: pcaF (BURPS1710b_3565), pcaF (BURPS1710b_A1812).

Reaction sequence 14
1) Nitrate <=> Nitrite. Reaction R00798 (BURPS1710b_2757, BURPS1710b_A0122, narH, narA, narI), as in step 1 of reaction sequence 7.
2) Nitrite <=> Nitric oxide. Nitric oxide + H2O + Ferricytochrome c <=> Nitrite + Ferrocytochrome c + H+ (R00783, EC 1.7.2.1). Catalysed by nitrite reductase (NO-forming): aniA (BURPS1710b_A0477), BURPS1710b_A0520. Alternatively: Nitric oxide + H2O + Oxidized azurin <=> Nitrite + Reduced azurin + H+ (R00785, EC 1.7.2.1). Catalysed by nitrite reductase (NO-forming): aniA, BURPS1710b_A0520.
3) Nitric oxide <=> Nitrous oxide. 2 Nitric oxide + 2 Ferrocytochrome c + 2 H+ <=> Nitrous oxide + 2 Ferricytochrome c + H2O (R00294, EC 1.7.2.5). Catalysed by nitric oxide reductase subunit B: norB (BURPS1710b_2802), norB (BURPS1710b_A0474), norB (BURPS1710b_A0476).
4) Nitrous oxide <=> Nitrogen. Nitrogen + 2 Ferricytochrome c + H2O <=> Nitrous oxide + 2 Ferrocytochrome c + 2 H+ (R02804, EC 1.7.2.4). Catalysed by nitrous-oxide reductase: nosZ (BURPS1710b_2255).

Reaction sequence 15 (genes listed for only part of it)
1) L-Aspartate <=> 4-Phospho-L-aspartate. ATP + L-Aspartate <=> ADP + 4-Phospho-L-aspartate (R00480, EC 2.7.2.4). Catalysed by aspartate kinase: ask (BURPS1710b_2677).
2) 4-Phospho-L-aspartate <=> L-Aspartate 4-semialdehyde. L-Aspartate 4-semialdehyde + Orthophosphate + NADP+ <=> 4-Phospho-L-aspartate + NADPH + H+ (R02291, EC 1.2.1.11). Catalysed by aspartate-semialdehyde dehydrogenase: asd (BURPS1710b_A0773).
3) L-Aspartate 4-semialdehyde <=> L-2,4-Diaminobutanoate. L-Glutamate + L-Aspartate 4-semialdehyde <=> 2-Oxoglutarate + L-2,4-Diaminobutanoate (R06977, EC 2.6.1.76). Catalysed by diaminobutyrate-2-oxoglutarate transaminase: rhbA (BURPS1710b_0696), BURPS1710b_A0697.
4) L-2,4-Diaminobutanoate <=> N(gamma)-Acetyldiaminobutyrate. Reaction R06978. No gene is listed for this step.
5) N(gamma)-Acetyldiaminobutyrate <=> Ectoine. Reaction R06979. No gene is listed for this step.

Reaction sequence 16 (genes listed for only part of it)
1) S,S-Dimethyl-beta-propiothetin <=> 3-(Methylthio)propanoate. Reaction R10333. No gene is listed for this step.
2) 3-(Methylthio)propanoate <=> 3-(Methylthio)propanoyl-CoA. ATP + 3-(Methylthio)propanoate + CoA <=> AMP + Diphosphate + 3-(Methylthio)propanoyl-CoA (R10820, EC 6.2.1.44). Catalysed by 3-(methylthio)propionyl---CoA ligase: alkK (BURPS1710b_2456), BURPS1710b_A2306.
3) 3-(Methylthio)propanoyl-CoA <=> 3-(Methylthio)acryloyl-CoA. 3-(Methylthio)propanoyl-CoA + Acceptor <=> 3-(Methylthio)acryloyl-CoA + Reduced acceptor (R11130, EC 1.3.99.41). Catalysed by 3-(methylsulfanyl)propanoyl-CoA dehydrogenase: BURPS1710b_0857, BURPS1710b_2975.
4) 3-(Methylthio)acryloyl-CoA <=> Methanethiol + Acetaldehyde. Reaction R10936. No gene is listed for this step.

Further reactions
- Acetyl-CoA <=> Malonyl-CoA. ATP + Acetyl-CoA + HCO3- <=> ADP + Orthophosphate + Malonyl-CoA (R00742, EC 6.4.1.2). Catalysed by acetyl-CoA carboxylase, biotin carboxylase subunit: accC (BURPS1710b_3501), accC (BURPS1710b_A1721); acetyl-CoA carboxylase carboxyl transferase subunit alpha: accA (BURPS1710b_2679); acetyl-CoA carboxylase carboxyl transferase subunit beta: accD (BURPS1710b_A0766); acetyl-CoA carboxylase biotin carboxyl carrier protein: accB (BURPS1710b_3500), BURPS1710b_A1722.
- 3-Hydroxypropionyl-CoA <=> Propenoyl-CoA. 3-Hydroxypropionyl-CoA <=> Propenoyl-CoA + H2O (R03045, EC 4.2.1.17). Catalysed by enoyl-CoA hydratase: paaF; 3-hydroxyacyl-CoA dehydrogenase / enoyl-CoA hydratase / 3-hydroxybutyryl-CoA epimerase: fadB.
- Crotonoyl-CoA <=> (S)-3-Hydroxybutanoyl-CoA. (S)-3-Hydroxybutanoyl-CoA <=> Crotonoyl-CoA + H2O (R03026, EC 4.2.1.17). Catalysed by enoyl-CoA hydratase: paaF; 3-hydroxyacyl-CoA dehydrogenase / enoyl-CoA hydratase / 3-hydroxybutyryl-CoA epimerase: fadB.
- (S)-3-Hydroxybutanoyl-CoA <=> Acetoacetyl-CoA. (S)-3-Hydroxybutanoyl-CoA + NAD+ <=> Acetoacetyl-CoA + NADH + H+ (R01975, EC 1.1.1.35). Catalysed by 3-hydroxyacyl-CoA dehydrogenase / enoyl-CoA hydratase / 3-hydroxybutyryl-CoA epimerase: fadB; 3-hydroxyacyl-CoA dehydrogenase: pimF (BURPS1710b_0633), fadB (BURPS1710b_0858), BURPS1710b_2455.
- Acetoacetyl-CoA <=> Acetyl-CoA. 2 Acetyl-CoA <=> CoA + Acetoacetyl-CoA (R00238, EC 2.3.1.16, 2.3.1.9). Catalysed by acetyl-CoA C-acetyltransferase: BURPS1710b_0286, fadA (BURPS1710b_0579), bktB (BURPS1710b_2325), phbA (BURPS1710b_2330), atoB-2; acetyl-CoA acyltransferase: atoB-2, fadA.
- 2-Hydroxymuconate <=> gamma-Oxalocrotonate (R03966, EC 5.3.2.6). Catalysed by 4-oxalocrotonate tautomerase: BURPS1710b_A0873.
- 4-Hydroxy-2-oxopentanoate <=> Pyruvate + Acetaldehyde. Acetaldehyde + Pyruvate <=> 4-Hydroxy-2-oxopentanoate (R00750, EC 4.1.3.39). Catalysed by 4-hydroxy 2-oxovalerate aldolase: mhpE (BURPS1710b_A0890).
- Acetaldehyde <=> Acetyl-CoA. Acetaldehyde + CoA + NAD+ <=> Acetyl-CoA + NADH + H+ (R00228, EC 1.2.1.10). Catalysed by acetaldehyde dehydrogenase: mhpF (BURPS1710b_A0891).
- 2-Hydroxy-5-methyl-cis,cis-muconate <=> 2-Oxo-5-methyl-cis-muconate (R05389, EC 5.3.2.6). Catalysed by 4-oxalocrotonate tautomerase: BURPS1710b_A0873.
- Acetoacetyl-CoA <=> (R)-3-Hydroxybutanoyl-CoA. (R)-3-Hydroxybutanoyl-CoA + NADP+ <=> Acetoacetyl-CoA + NADPH + H+ (R01977, EC 1.1.1.36). Catalysed by acetoacetyl-CoA reductase: phbB-1 (BURPS1710b_2329), phbB-2 (BURPS1710b_A1014).
- Oxaloacetate + Acetyl-CoA <=> Citrate. Citrate + CoA <=> Acetyl-CoA + H2O + Oxaloacetate (R00351, EC 2.3.3.1, 2.3.3.5). Catalysed by citrate synthase: cisZ (BURPS1710b_1097), gltA (BURPS1710b_A0788); 2-methylcitrate synthase: prpC.
- Isocitrate <=> Oxalosuccinate. Isocitrate + NADP+ <=> Oxalosuccinate + NADPH + H+ (R01899, EC 1.1.1.42). Catalysed by isocitrate dehydrogenase: icd.
- Oxalosuccinate <=> 2-Oxoglutarate. Oxalosuccinate <=> 2-Oxoglutarate + CO2 (R00268, EC 1.1.1.42). Catalysed by isocitrate dehydrogenase: icd.

Name of this pathway: Microbial metabolism in diverse environments - Burkholderia pseudomallei 1710b
KEGG pathway bpm01120
Class: Pathway map
